AGORA2 Bacillus cereus BMG1 7: Flavonoid, isoflavonoid, and polyphenol metabolism
Organism: Bacillus cereus BMG1 7
35 reactions and 27 genes.

1. S-Adenosyl-L-methionine:Anhalonidine O-methyltransferase
   Anhalonidine + S-Adenosyl-L-methionine ⇌ S-Adenosyl-L-homocysteine + Anhalonine + H+  (cytosol)
   Genes: IES_RS19680 or WP_000444386.1

2. S-adenosyl-L-methionine:aklanonate O-methyltransferase
   Aklanonic acid + S-Adenosyl-L-methionine ⇌ S-Adenosyl-L-homocysteine + Aklanonic acid methyl ester  (cytosol)
   Genes: WP_000444386.1 or IES_RS19680

3. S-Adenosyl-L-methionine:zymosterol C-methyltransferase
   S-Adenosyl-L-methionine + zymosterol ⇌ S-Adenosyl-L-homocysteine + Fecosterol + H+  (cytosol)
   Genes: WP_000679609.1 or IES_RS29665

4. S-Adenosyl-L-methionine: Cycloartenol Methyltransferase
   S-Adenosyl-L-methionine + Cycloartenol ⇌ 24-Methylenecycloartanol + S-Adenosyl-L-homocysteine + H+  (cytosol)
   Genes: IES_RS29665 or WP_000679609.1

5. S-Adenosyl-L-methionine:D-cathine N-methyltransferase
   S-Adenosyl-L-methionine + Cathine ⇌ S-Adenosyl-L-homocysteine + H+ + (+)-Pseudoephedrine  (cytosol)
   Genes: WP_000444386.1 or IES_RS19680

6. S-adenosyl-L-methionine:4-demethylpremithramycinone O-methyltransferase
   4-Demethylpremithramycinone + S-Adenosyl-L-methionine ⇌ S-Adenosyl-L-homocysteine + H+ + Premithramycinone  (cytosol)
   Genes: IES_RS19680 or WP_000444386.1

7. S-adenosyl-L-methionine:demethylspheroidene O-methyltransferase
   S-Adenosyl-L-methionine + Hydroxyspirilloxanthin ⇌ S-Adenosyl-L-homocysteine + H+ + Spirilloxanthin  (cytosol)
   Genes: WP_000444386.1 or IES_RS19680

8. S-adenosyl-L-methionine:demethylspheroidene O-methyltransferase
   3,4-Dehydrorhodopin + S-Adenosyl-L-methionine ⇌ S-Adenosyl-L-homocysteine + Anhydrorhodovibrin + H+  (cytosol)
   Genes: WP_000444386.1 or IES_RS19680

9. S-adenosyl-L-methionine:demethylspheroidene O-methyltransferase
   S-Adenosyl-L-methionine + Demethylspheroidene ⇌ S-Adenosyl-L-homocysteine + H+ + Spheroidene  (cytosol)
   Genes: WP_000444386.1 or IES_RS19680

10. S-adenosyl-L-methionine:demethylspheroidene O-methyltransferase
   3,4-Dihydrorhodovibrin + S-Adenosyl-L-methionine ⇌ S-Adenosyl-L-homocysteine + H+ + 3,4,3,4-Tetrahydrospirilloxanthin  (cytosol)
   Genes: IES_RS19680 or WP_000444386.1

11. S-adenosyl-L-methionine:demethylspheroidene O-methyltransferase
   S-Adenosyl-L-methionine + Rhodopin ⇌ 3,4-Dihydroanhydrorhodovibrin + S-Adenosyl-L-homocysteine + H+  (cytosol)
   Genes: WP_000444386.1 or IES_RS19680

12. S-Adenosyl-L-methionine: Floramultine O-methyltransferase
   S-Adenosyl-L-methionine + Floramultine ⇌ S-Adenosyl-L-homocysteine + H+ + Kreysigine  (cytosol)
   Genes: IES_RS19680 or WP_000444386.1

13. S-Adenosyl-L-methionine: 2-Hexaprenyl-6-methoxy-1,4-benzoquinone methyltransferase
   2-Hexaprenyl-6-methoxy-1,4-benzoquinone + S-Adenosyl-L-methionine ⇌ 2-Hexaprenyl-3-methyl-6-methoxy-1,4-benzoquinone + S-Adenosyl-L-homocysteine + H+  (cytosol)
   Genes: IES_RS19680 or WP_000444386.1

14. S-Adenosyl-L-methionine: 2-Hexaprenyl-6-hydroxyphenol methyltransferase
   2-Hexaprenyl-6-hydroxyphenol + S-Adenosyl-L-methionine ⇌ 2-Hexaprenyl-6-methoxyphenol + S-Adenosyl-L-homocysteine + H+  (cytosol)
   Genes: WP_000444386.1 or IES_RS19680

15. S-Adenosyl-L-methionine:Isoandrocymbine O-methyltransferase
   S-Adenosyl-L-methionine + Isoandrocymbine ⇌ S-Adenosyl-L-homocysteine + H+ + O-Methylandrocymbine  (cytosol)
   Genes: WP_000444386.1 or IES_RS19680

16. S-adenosyl-L-methionine:juvenile hormone III acid O-methyltransferase
   S-Adenosyl-L-methionine + Juvenile hormone III acid ⇌ S-Adenosyl-L-homocysteine + Juvenile hormone III  (cytosol)
   Genes: WP_000444386.1 or IES_RS19680

17. S-adenosyl-L-methionine:2-methyl-6-phytyl-1,4-benzoquinol C3-methyltransferase
   2-Methyl-6-phytylquinol + S-Adenosyl-L-methionine ⇌ 2,3-Dimethyl-5-phytylquinol + S-Adenosyl-L-homocysteine + H+  (cytosol)
   Genes: IES_RS19680 or WP_000444386.1

18. S-adenosyl-L-methionine:16-methoxy-2,3-dihydro-3-hydroxytabersonine N-methyltransferase
   16-Methoxy-2,3-dihydro-3-hydroxytabersonine + S-Adenosyl-L-methionine ⇌ S-Adenosyl-L-homocysteine + Deacetoxyvindoline + H+  (cytosol)
   Genes: IES_RS17995 or WP_000851108.1

19. S-Adenosyl-L-methionine:norephedrine N-methyltransferase
   S-Adenosyl-L-methionine + Norephedrine ⇌ S-Adenosyl-L-homocysteine + Ephedrine + H+  (cytosol)
   Genes: IES_RS19680 or WP_000444386.1

20. S-adenosyl-L-methionine:nogalonic-acid O-methyltransferase
   S-Adenosyl-L-methionine + Nogalonic acid ⇌ S-Adenosyl-L-homocysteine + Nogalonic acid methyl ester  (cytosol)
   Genes: WP_000444386.1 or IES_RS19680

21. Deoxylimonate A-ring-lactonohydrolase
   Deoxylimonate + H2O ⇌ Deoxylimononic acid D-ring-lactone + H+  (cytosol)
   Genes: WP_000877563.1 or IES_RS06115 or IES_RS16705 or IES_RS02390

22. Gamma-Coniceine reductase
   gamma-Coniceine + NADPH ⇌ Coniine + NADP+  (cytosol)
   Genes: WP_000259555.1

23. hydroxycinnamoyl-CoA:anthocyanidin 3,5-diglucoside 5-O-glucoside-6-O-hydroxycinnamoyltransferase
   Caffeoyl-CoA + Pelargonidin 3,5-di-beta-D-glucoside ⇌ CoA + H+ + Pelargonidin 3-glucoside 5-caffeoylglucoside  (cytosol)
   Genes: IES_RS23960

24. hydroxycinnamoyl-CoA:anthocyanidin 3,5-diglucoside 5-O-glucoside-6-O-hydroxycinnamoyltransferase
   Caffeoyl-CoA + Delphinidin 3,5-diglucoside ⇌ CoA + Delphinidin 3-glucoside 5-caffoyl-glucoside + H+  (cytosol)
   Genes: IES_RS23960

25. hydroxycinnamoyl-CoA:anthocyanidin 3,5-diglucoside 5-O-glucoside-6-O-hydroxycinnamoyltransferase
   4-coumaroyl-CoA(4-) + Pelargonidin 3,5-di-beta-D-glucoside ⇌ Pelargonidin 3-O-beta-D-glucoside 5-O-(6-coumaroyl-beta-D-glucoside) + CoA  (cytosol)
   Genes: IES_RS23960

26. hydroxycinnamoyl-CoA:anthocyanidin 3,5-diglucoside 5-O-glucoside-6-O-hydroxycinnamoyltransferase
   4-coumaroyl-CoA(4-) + Delphinidin 3,5-diglucoside ⇌ Delphinidin 3-O-beta-D-glucoside 5-O-(6-coumaroyl-beta-D-glucoside) + CoA  (cytosol)
   Genes: IES_RS23960

27. hydroxycinnamoyl-CoA:anthocyanidin 3,5-diglucoside 5-O-glucoside-6-O-hydroxycinnamoyltransferase
   Caffeoyl-CoA + Cyanin ⇌ Cyanidin 3-glucoside 5-caffeoylglucoside + CoA + H+  (cytosol)
   Genes: IES_RS23960

28. hydroxycinnamoyl-CoA:anthocyanidin 3,5-diglucoside 5-O-glucoside-6-O-hydroxycinnamoyltransferase
   4-coumaroyl-CoA(4-) + Cyanin ⇌ Cyanidin 3-O-beta-D-glucoside 5-O-(6-coumaroyl-beta-D-glucoside) + CoA  (cytosol)
   Genes: IES_RS23960

29. Kievitone-hydrate hydro-lyase
   Kievitone hydrate ⇌ H2O + Kievitone  (cytosol)
   Genes: IES_RS08250

30. 4-Methylumbelliferyl-acetate acylhydrolase
   4-Methylumbelliferyl acetate + H2O ⇌ Acetate + H+ + Hymecromone  (cytosol)
   Genes: WP_001220683.1

31. (R)-mandelate:NAD+ 2-oxidoreductase
   NAD+ + (R)-Mandelate ⇌ Benzoylformate + H+ + NADH  (cytosol)
   Genes: IES_RS28830 or IES_RS07315 or WP_000726549.1 or WP_000414843.1

32. (R)-(+)-Citronellal:NAD+ Oxidoreductase
   H2O + NAD+ + (R)-(+)-Citronellal ⇌ Citronellate + 2 H+ + NADH  (cytosol)
   Genes: IES_RS28830 or IES_RS07315 or WP_000726549.1 or WP_000414843.1

33. (S)-(-)-Citronellal:NAD+ Oxidoreductase
   H2O + NAD+ + (S)-3,7-Dimethyloct-6-enal ⇌ Citronellate + 2 H+ + NADH  (cytosol)
   Genes: WP_000726549.1 or WP_000414843.1 or IES_RS07315 or IES_RS28830

34. violaxanthin-neoxanthin isomerase (epoxide-opening)
   Violaxanthin ⇌ Neoxanthin  (cytosol)
   Genes: WP_000109184.1 or WP_000208259.1 or WP_001166434.1 or WP_001042056.1 or WP_000134947.1 or WP_000721050.1 or WP_002101335.1 or IES_RS28555 or WP_000703098.1

35. violaxanthin-neoxanthin isomerase (epoxide-opening)
   9-cis-Neoxanthin ⇌ 9-cis-Violaxanthin  (cytosol)
   Genes: WP_001042056.1 or WP_001166434.1 or WP_000134947.1 or WP_000721050.1 or WP_002101335.1 or IES_RS28555 or WP_000703098.1 or WP_000109184.1 or WP_000208259.1

Genes: IES_RS19680, WP_000444386.1, WP_000679609.1, IES_RS29665, WP_000877563.1, IES_RS06115, IES_RS16705, IES_RS02390, WP_000259555.1, IES_RS23960, IES_RS08250, WP_001220683.1, IES_RS17995, WP_000851108.1, IES_RS28830, IES_RS07315, WP_000726549.1, WP_000414843.1, WP_000109184.1, WP_000208259.1, WP_001166434.1, WP_001042056.1, WP_000134947.1, WP_000721050.1, WP_002101335.1, IES_RS28555, WP_000703098.1